A KEGG organism pathway
Organism: Brevundimonas mediterranea (Prokaryotes > Bacteria > Alphaproteobacteria > Brevundimonas)
Projected from a reference pathway through KEGG orthologs, so not all of it need apply to this organism.

## Reaction sequence 1
Step 1: Pyruvate => (S)-2-Acetolactate. (S)-2-Acetolactate + CO2 <=> 2 Pyruvate (R00226, EC 2.2.1.6). Catalysed by acetolactate synthase I/II/III large subunit: GYM46_03910; acetolactate synthase II small subunit: GYM46_03905.
Step 2: (S)-2-Acetolactate <=> 3-Hydroxy-3-methyl-2-oxobutanoic acid (R05071, EC 1.1.1.86). Catalysed by ketol-acid reductoisomerase: ilvC (GYM46_03915), ilvC (GYM46_14955).
Step 3: 3-Hydroxy-3-methyl-2-oxobutanoic acid => (R)-2,3-Dihydroxy-3-methylbutanoate. (R)-2,3-Dihydroxy-3-methylbutanoate + NADP+ <=> 3-Hydroxy-3-methyl-2-oxobutanoic acid + NADPH + H+ (R04440, EC 1.1.1.86). Catalysed by ketol-acid reductoisomerase: ilvC.
* Alternative to steps 2-3: (S)-2-Acetolactate => (R)-2,3-Dihydroxy-3-methylbutanoate. (R)-2,3-Dihydroxy-3-methylbutanoate + NADP+ <=> (S)-2-Acetolactate + NADPH + H+ (R04439, EC 1.1.1.86). Catalysed by ketol-acid reductoisomerase: ilvC.
Step 4: (R)-2,3-Dihydroxy-3-methylbutanoate => 3-Methyl-2-oxobutanoic acid. (R)-2,3-Dihydroxy-3-methylbutanoate <=> 3-Methyl-2-oxobutanoic acid + H2O (R04441, EC 4.2.1.9). Catalysed by dihydroxy-acid dehydratase: GYM46_03920.
Step 5: 3-Methyl-2-oxobutanoic acid <=> L-Valine. L-Valine + 2-Oxoglutarate <=> 3-Methyl-2-oxobutanoic acid + L-Glutamate (R01214, EC 2.6.1.42). Catalysed by branched-chain amino acid aminotransferase: GYM46_11770.
Step 6: New starting compound: 2-Oxobutanoate => (S)-2-Aceto-2-hydroxybutanoate. Pyruvate + 2-Oxobutanoate <=> (S)-2-Aceto-2-hydroxybutanoate + CO2 (R08648, EC 2.2.1.6). Catalysed by acetolactate synthase I/II/III large subunit: GYM46_03910; acetolactate synthase II small subunit: GYM46_03905.
Step 7: (S)-2-Aceto-2-hydroxybutanoate <=> (R)-3-Hydroxy-3-methyl-2-oxopentanoate (R05069, EC 1.1.1.86). Catalysed by ketol-acid reductoisomerase: ilvC.
Step 8: (R)-3-Hydroxy-3-methyl-2-oxopentanoate => (R)-2,3-Dihydroxy-3-methylpentanoate. (R)-2,3-Dihydroxy-3-methylpentanoate + NADP+ <=> (R)-3-Hydroxy-3-methyl-2-oxopentanoate + NADPH + H+ (R05068, EC 1.1.1.86). Catalysed by ketol-acid reductoisomerase: ilvC.
Step 9: (R)-2,3-Dihydroxy-3-methylpentanoate => (S)-3-Methyl-2-oxopentanoic acid. (R)-2,3-Dihydroxy-3-methylpentanoate <=> (S)-3-Methyl-2-oxopentanoic acid + H2O (R05070, EC 4.2.1.9). Catalysed by dihydroxy-acid dehydratase: GYM46_03920.
Step 10: (S)-3-Methyl-2-oxopentanoic acid <=> L-Isoleucine. L-Isoleucine + 2-Oxoglutarate <=> (S)-3-Methyl-2-oxopentanoic acid + L-Glutamate (R02199, EC 2.6.1.42). Catalysed by branched-chain amino acid aminotransferase: GYM46_11770.

## Reaction sequence 2
Step 1: L-Aspartate => 4-Phospho-L-aspartate. ATP + L-Aspartate <=> ADP + 4-Phospho-L-aspartate (R00480, EC 2.7.2.4). Catalysed by aspartate kinase: GYM46_06385.
Step 2: 4-Phospho-L-aspartate => L-Aspartate 4-semialdehyde. L-Aspartate 4-semialdehyde + Orthophosphate + NADP+ <=> 4-Phospho-L-aspartate + NADPH + H+ (R02291, EC 1.2.1.11). Catalysed by aspartate-semialdehyde dehydrogenase: GYM46_08120, GYM46_09570.
Step 3: L-Aspartate 4-semialdehyde => (2S,4S)-4-Hydroxy-2,3,4,5-tetrahydrodipicolinate. L-Aspartate 4-semialdehyde + Pyruvate <=> (2S,4S)-4-Hydroxy-2,3,4,5-tetrahydrodipicolinate + H2O (R10147, EC 4.3.3.7). Catalysed by 4-hydroxy-tetrahydrodipicolinate synthase: GYM46_04775, GYM46_15090.
Step 4: (2S,4S)-4-Hydroxy-2,3,4,5-tetrahydrodipicolinate => 2,3,4,5-Tetrahydrodipicolinate. 2,3,4,5-Tetrahydrodipicolinate + NAD+ + H2O <=> (2S,4S)-4-Hydroxy-2,3,4,5-tetrahydrodipicolinate + NADH + H+ (R04198, EC 1.17.1.8). Catalysed by 4-hydroxy-tetrahydrodipicolinate reductase: GYM46_07885. Alternatively: 2,3,4,5-Tetrahydrodipicolinate + NADP+ + H2O <=> (2S,4S)-4-Hydroxy-2,3,4,5-tetrahydrodipicolinate + NADPH + H+ (R04199, EC 1.17.1.8). Catalysed by 4-hydroxy-tetrahydrodipicolinate reductase: GYM46_07885.
Step 5: 2,3,4,5-Tetrahydrodipicolinate => N-Succinyl-2-L-amino-6-oxoheptanedioate. Succinyl-CoA + 2,3,4,5-Tetrahydrodipicolinate + H2O <=> CoA + N-Succinyl-2-L-amino-6-oxoheptanedioate (R04365, EC 2.3.1.117). Catalysed by 2,3,4,5-tetrahydropyridine-2,6-dicarboxylate N-succinyltransferase: dapD (GYM46_08635).
Step 6: N-Succinyl-2-L-amino-6-oxoheptanedioate => N-Succinyl-LL-2,6-diaminoheptanedioate. N-Succinyl-LL-2,6-diaminoheptanedioate + 2-Oxoglutarate <=> N-Succinyl-2-L-amino-6-oxoheptanedioate + L-Glutamate (R04475, EC 2.6.1.17). Catalysed by acetylornithine/N-succinyldiaminopimelate aminotransferase: GYM46_06155.
Step 7: N-Succinyl-LL-2,6-diaminoheptanedioate => LL-2,6-Diaminoheptanedioate. N-Succinyl-LL-2,6-diaminoheptanedioate + H2O <=> Succinate + LL-2,6-Diaminoheptanedioate (R02734, EC 3.5.1.18). Catalysed by succinyl-diaminopimelate desuccinylase: dapE (GYM46_06270).
Step 8: LL-2,6-Diaminoheptanedioate <=> meso-2,6-Diaminoheptanedioate (R02735, EC 5.1.1.7). Catalysed by diaminopimelate epimerase: GYM46_07300.
Step 9: meso-2,6-Diaminoheptanedioate => L-Lysine. meso-2,6-Diaminoheptanedioate <=> L-Lysine + CO2 (R00451, EC 4.1.1.20). Catalysed by diaminopimelate decarboxylase: lysA (GYM46_09690).

## Reaction sequence 3 (genes listed for only part of it)
Step 1: L-Aspartate => 4-Phospho-L-aspartate. Reaction R00480 (GYM46_06385), as in step 1 of reaction sequence 2.
Step 2: 4-Phospho-L-aspartate => L-Aspartate 4-semialdehyde. Reaction R02291 (GYM46_08120, GYM46_09570), as in step 2 of reaction sequence 2.
Step 3: L-Aspartate 4-semialdehyde => L-Homoserine. L-Homoserine + NAD+ <=> L-Aspartate 4-semialdehyde + NADH + H+ (R01773, EC 1.1.1.3). Catalysed by homoserine dehydrogenase: GYM46_04335. Alternatively: L-Homoserine + NADP+ <=> L-Aspartate 4-semialdehyde + NADPH + H+ (R01775, EC 1.1.1.3). Catalysed by homoserine dehydrogenase: GYM46_04335.
Step 4: L-Homoserine => O-Succinyl-L-homoserine. Succinyl-CoA + L-Homoserine <=> CoA + O-Succinyl-L-homoserine (R01777, EC 2.3.1.46). Catalysed by homoserine O-acetyltransferase/O-succinyltransferase: GYM46_04340.
Step 5: O-Succinyl-L-homoserine => L-Cystathionine. O-Succinyl-L-homoserine + L-Cysteine <=> L-Cystathionine + Succinate (R03260, EC 2.5.1.48). Catalysed by cystathionine gamma-synthase: metB (GYM46_04345).
Step 6: From the product of step 3: L-Homoserine => O-Phospho-L-homoserine. ATP + L-Homoserine <=> ADP + O-Phospho-L-homoserine (R01771, EC 2.7.1.39). Catalysed by homoserine kinase type II: thrB (GYM46_04330).
Step 7: O-Phospho-L-homoserine => L-Cystathionine. Reaction R13363. No gene is listed for this step.
Step 8: L-Cystathionine => L-Homocysteine. L-Cystathionine + H2O <=> L-Homocysteine + Ammonia + Pyruvate (R01286, EC 4.4.1.13). Catalysed by cysteine-S-conjugate beta-lyase: metC (GYM46_15320).
Step 9: L-Homocysteine => L-Methionine. 5-Methyltetrahydrofolate + L-Homocysteine <=> Tetrahydrofolate + L-Methionine (R00946, EC 2.1.1.13). Catalysed by 5-methyltetrahydrofolate--homocysteine methyltransferase: metH (GYM46_13630), GYM46_13640. Alternatively: 5-Methyltetrahydropteroyltri-L-glutamate + L-Homocysteine <=> Tetrahydropteroyltri-L-glutamate + L-Methionine (R04405, EC 2.1.1.14). Catalysed by 5-methyltetrahydropteroyltriglutamate--homocysteine methyltransferase: metE (GYM46_13420).

## Reaction sequence 4
Step 1: 5-Phospho-alpha-D-ribose 1-diphosphate => 1-(5-Phospho-D-ribosyl)-ATP. 1-(5-Phospho-D-ribosyl)-ATP + Diphosphate <=> ATP + 5-Phospho-alpha-D-ribose 1-diphosphate (R01071, EC 2.4.2.17). Catalysed by ATP phosphoribosyltransferase: GYM46_05115.
Step 2: 1-(5-Phospho-D-ribosyl)-ATP => Phosphoribosyl-AMP. 1-(5-Phospho-D-ribosyl)-ATP + H2O <=> Phosphoribosyl-AMP + Diphosphate (R04035, EC 3.6.1.31). Catalysed by phosphoribosyl-AMP cyclohydrolase / phosphoribosyl-ATP pyrophosphohydrolase: GYM46_05145.
Step 3: Phosphoribosyl-AMP => 5-(5-Phospho-D-ribosylaminoformimino)-1-(5-phosphoribosyl)-imidazole-4-carboxamide. Phosphoribosyl-AMP + H2O <=> 5-(5-Phospho-D-ribosylaminoformimino)-1-(5-phosphoribosyl)-imidazole-4-carboxamide (R04037, EC 3.5.4.19). Catalysed by phosphoribosyl-AMP cyclohydrolase / phosphoribosyl-ATP pyrophosphohydrolase: GYM46_05145.
Step 4: 5-(5-Phospho-D-ribosylaminoformimino)-1-(5-phosphoribosyl)-imidazole-4-carboxamide <=> N-(5'-Phospho-D-1'-ribulosylformimino)-5-amino-1-(5''-phospho-D-ribosyl)-4-imidazolecarboxamide (R04640, EC 5.3.1.16). Catalysed by phosphoribosylformimino-5-aminoimidazole carboxamide ribotide isomerase: hisA (GYM46_05135).
Step 5: N-(5'-Phospho-D-1'-ribulosylformimino)-5-amino-1-(5''-phospho-D-ribosyl)-4-imidazolecarboxamide => D-erythro-1-(Imidazol-4-yl)glycerol 3-phosphate. N-(5'-Phospho-D-1'-ribulosylformimino)-5-amino-1-(5''-phospho-D-ribosyl)-4-imidazolecarboxamide + L-Glutamine <=> D-erythro-1-(Imidazol-4-yl)glycerol 3-phosphate + 1-(5'-Phosphoribosyl)-5-amino-4-imidazolecarboxamide + L-Glutamate (R04558, EC 4.3.2.10). Catalysed by imidazole glycerol-phosphate synthase subunit HisF: hisF (GYM46_05140); imidazole glycerol-phosphate synthase subunit HisH: hisH (GYM46_05130).
Step 6: D-erythro-1-(Imidazol-4-yl)glycerol 3-phosphate => 3-(Imidazol-4-yl)-2-oxopropyl phosphate. D-erythro-1-(Imidazol-4-yl)glycerol 3-phosphate <=> 3-(Imidazol-4-yl)-2-oxopropyl phosphate + H2O (R03457, EC 4.2.1.19). Catalysed by imidazoleglycerol-phosphate dehydratase / histidinol-phosphatase: hisB (GYM46_05125).
Step 7: 3-(Imidazol-4-yl)-2-oxopropyl phosphate => L-Histidinol phosphate. L-Histidinol phosphate + 2-Oxoglutarate <=> 3-(Imidazol-4-yl)-2-oxopropyl phosphate + L-Glutamate (R03243, EC 2.6.1.9). Catalysed by histidinol-phosphate aminotransferase: GYM46_06000.
Step 8: L-Histidinol phosphate => L-Histidinol. L-Histidinol phosphate + H2O <=> L-Histidinol + Orthophosphate (R03013, EC 3.1.3.15). Catalysed by imidazoleglycerol-phosphate dehydratase / histidinol-phosphatase: hisB.
Step 9: L-Histidinol => L-Histidinal. L-Histidinol + NAD+ <=> L-Histidinal + NADH + H+ (R03012, EC 1.1.1.23). Catalysed by histidinol dehydrogenase: hisD (GYM46_05120).
Step 10: L-Histidinal => L-Histidine. L-Histidinal + H2O + NAD+ <=> L-Histidine + NADH + H+ (R01163, EC 1.1.1.23). Catalysed by histidinol dehydrogenase: hisD.

## Reaction sequence 5
Step 1: Phosphoenolpyruvate + D-Erythrose 4-phosphate => 2-Dehydro-3-deoxy-D-arabino-heptonate 7-phosphate. Phosphoenolpyruvate + D-Erythrose 4-phosphate + H2O <=> 2-Dehydro-3-deoxy-D-arabino-heptonate 7-phosphate + Orthophosphate (R01826, EC 2.5.1.54). Catalysed by 3-deoxy-7-phosphoheptulonate synthase: GYM46_15920.
Step 2: 2-Dehydro-3-deoxy-D-arabino-heptonate 7-phosphate => 3-Dehydroquinate. 2-Dehydro-3-deoxy-D-arabino-heptonate 7-phosphate <=> 3-Dehydroquinate + Orthophosphate (R03083, EC 4.2.3.4). Catalysed by 3-dehydroquinate synthase: GYM46_13710.
Step 3: 3-Dehydroquinate => 3-Dehydroshikimate. 3-Dehydroquinate <=> 3-Dehydroshikimate + H2O (R03084, EC 4.2.1.10). Catalysed by 3-dehydroquinate dehydratase II: aroQ (GYM46_01800).
Step 4: 3-Dehydroshikimate => Shikimate. Shikimate + NADP+ <=> 3-Dehydroshikimate + NADPH + H+ (R02413, EC 1.1.1.25). Catalysed by shikimate dehydrogenase: GYM46_07465.
Step 5: Shikimate => Shikimate 3-phosphate. ATP + Shikimate <=> ADP + Shikimate 3-phosphate (R02412, EC 2.7.1.71). Catalysed by shikimate kinase: GYM46_13705.
Step 6: Shikimate 3-phosphate => 5-O-(1-Carboxyvinyl)-3-phosphoshikimate. Phosphoenolpyruvate + Shikimate 3-phosphate <=> Orthophosphate + 5-O-(1-Carboxyvinyl)-3-phosphoshikimate (R03460, EC 2.5.1.19). Catalysed by 3-phosphoshikimate 1-carboxyvinyltransferase: aroA (GYM46_10410).
Step 7: 5-O-(1-Carboxyvinyl)-3-phosphoshikimate => Chorismate. 5-O-(1-Carboxyvinyl)-3-phosphoshikimate <=> Chorismate + Orthophosphate (R01714, EC 4.2.3.5). Catalysed by chorismate synthase: aroC (GYM46_13365).

## Reaction sequence 6
Step 1: Chorismate => Anthranilate. Chorismate + Ammonia <=> Anthranilate + Pyruvate + H2O (R00985, EC 4.1.3.27). Catalysed by anthranilate synthase component I: trpE (GYM46_14895); anthranilate synthase component II: GYM46_14885. Alternatively: Chorismate + L-Glutamine <=> Anthranilate + Pyruvate + L-Glutamate (R00986, EC 4.1.3.27). Catalysed by anthranilate synthase component I: trpE; anthranilate synthase component II: GYM46_14885.
Step 2: Anthranilate => N-(5-Phospho-D-ribosyl)anthranilate. N-(5-Phospho-D-ribosyl)anthranilate + Diphosphate <=> Anthranilate + 5-Phospho-alpha-D-ribose 1-diphosphate (R01073, EC 2.4.2.18). Catalysed by anthranilate phosphoribosyltransferase: trpD (GYM46_14880).
Step 3: N-(5-Phospho-D-ribosyl)anthranilate <=> 1-(2-Carboxyphenylamino)-1-deoxy-D-ribulose 5-phosphate (R03509, EC 5.3.1.24). Catalysed by phosphoribosylanthranilate isomerase: GYM46_05860.
Step 4: 1-(2-Carboxyphenylamino)-1-deoxy-D-ribulose 5-phosphate => Indoleglycerol phosphate. 1-(2-Carboxyphenylamino)-1-deoxy-D-ribulose 5-phosphate <=> Indoleglycerol phosphate + CO2 + H2O (R03508, EC 4.1.1.48). Catalysed by indole-3-glycerol phosphate synthase: trpC (GYM46_14875).
Step 5: Indoleglycerol phosphate => L-Tryptophan. L-Serine + Indoleglycerol phosphate <=> L-Tryptophan + D-Glyceraldehyde 3-phosphate + H2O (R02722, EC 4.2.1.20). Catalysed by tryptophan synthase alpha chain: GYM46_05845; tryptophan synthase beta chain: trpB (GYM46_05855).

## Reaction sequence 7
Step 1: Glycerone phosphate <=> D-Glyceraldehyde 3-phosphate. D-Glyceraldehyde 3-phosphate <=> Glycerone phosphate (R01015, EC 5.3.1.1). Catalysed by triosephosphate isomerase (TIM): GYM46_14905.
Step 2: D-Glyceraldehyde 3-phosphate <=> 3-Phospho-D-glyceroyl phosphate. D-Glyceraldehyde 3-phosphate + Orthophosphate + NAD+ <=> 3-Phospho-D-glyceroyl phosphate + NADH + H+ (R01061, EC 1.2.1.12). Catalysed by glyceraldehyde 3-phosphate dehydrogenase (phosphorylating): gap (GYM46_03930).
Step 3: 3-Phospho-D-glyceroyl phosphate <=> 3-Phospho-D-glycerate. ATP + 3-Phospho-D-glycerate <=> ADP + 3-Phospho-D-glyceroyl phosphate (R01512, EC 2.7.2.3). Catalysed by phosphoglycerate kinase: GYM46_03940.
Step 4: 3-Phospho-D-glycerate <=> 2-Phospho-D-glycerate. 2-Phospho-D-glycerate <=> 3-Phospho-D-glycerate (R01518, EC 5.4.2.11). Catalysed by 2,3-bisphosphoglycerate-dependent phosphoglycerate mutase: gpmA (GYM46_04695).
Step 5: 2-Phospho-D-glycerate <=> Phosphoenolpyruvate. 2-Phospho-D-glycerate <=> Phosphoenolpyruvate + H2O (R00658, EC 4.2.1.11). Catalysed by enolase 1/2/3: eno (GYM46_16345).
Step 6: Phosphoenolpyruvate => Pyruvate. ATP + Pyruvate <=> ADP + Phosphoenolpyruvate (R00200, EC 2.7.1.40). Catalysed by pyruvate kinase: pyk (GYM46_12645).

## Reaction sequence 8
Step 1: L-Glutamate => N-Acetyl-L-glutamate. Acetyl-CoA + L-Glutamate <=> CoA + N-Acetyl-L-glutamate (R00259, EC 2.3.1.1). Catalysed by glutamate N-acetyltransferase / amino-acid N-acetyltransferase: argJ (GYM46_08005).
Step 2: N-Acetyl-L-glutamate => N-Acetyl-L-glutamate 5-phosphate. ATP + N-Acetyl-L-glutamate <=> ADP + N-Acetyl-L-glutamate 5-phosphate (R02649, EC 2.7.2.8). Catalysed by acetylglutamate kinase: argB (GYM46_08625).
Step 3: N-Acetyl-L-glutamate 5-phosphate => N-Acetyl-L-glutamate 5-semialdehyde. N-Acetyl-L-glutamate 5-semialdehyde + Orthophosphate + NADP+ <=> N-Acetyl-L-glutamate 5-phosphate + NADPH + H+ (R03443, EC 1.2.1.38). Catalysed by N-acetyl-gamma-glutamyl-phosphate reductase: argC (GYM46_15510).
Step 4: N-Acetyl-L-glutamate 5-semialdehyde => N-Acetylornithine. N-Acetylornithine + 2-Oxoglutarate <=> N-Acetyl-L-glutamate 5-semialdehyde + L-Glutamate (R02283, EC 2.6.1.11). Catalysed by acetylornithine/N-succinyldiaminopimelate aminotransferase: GYM46_06155.
Step 5: N-Acetylornithine => L-Ornithine. N-Acetylornithine + L-Glutamate <=> L-Ornithine + N-Acetyl-L-glutamate (R02282, EC 2.3.1.35). Catalysed by glutamate N-acetyltransferase / amino-acid N-acetyltransferase: argJ.

## Reaction sequence 9
Step 1: D-Fructose 6-phosphate + D-Glyceraldehyde 3-phosphate <=> D-Erythrose 4-phosphate + D-Xylulose 5-phosphate (R01067, EC 2.2.1.1). Catalysed by transketolase: tkt (GYM46_03625).
Step 2: D-Erythrose 4-phosphate + D-Fructose 6-phosphate <=> Sedoheptulose 7-phosphate + D-Glyceraldehyde 3-phosphate. Sedoheptulose 7-phosphate + D-Glyceraldehyde 3-phosphate <=> D-Erythrose 4-phosphate + D-Fructose 6-phosphate (R08575, EC 2.2.1.2). Catalysed by transaldolase: fsa (GYM46_08275).
Step 3: Sedoheptulose 7-phosphate + D-Glyceraldehyde 3-phosphate <=> D-Ribose 5-phosphate + D-Xylulose 5-phosphate (R01641, EC 2.2.1.1). Catalysed by transketolase: tkt.
Step 4: D-Xylulose 5-phosphate <=> D-Ribulose 5-phosphate. D-Ribulose 5-phosphate <=> D-Xylulose 5-phosphate (R01529, EC 5.1.3.1). Catalysed by ribulose-phosphate 3-epimerase: GYM46_07155.
Step 5: D-Ribulose 5-phosphate <=> D-Ribose 5-phosphate. D-Ribose 5-phosphate <=> D-Ribulose 5-phosphate (R01056, EC 5.3.1.6). Catalysed by ribose 5-phosphate isomerase A: rpiA (GYM46_15880).

## Reaction sequence 10
Step 1: Oxaloacetate + Acetyl-CoA => Citrate. Citrate + CoA <=> Acetyl-CoA + H2O + Oxaloacetate (R00351, EC 2.3.3.1). Catalysed by citrate synthase: GYM46_05890, gltA (GYM46_14855).
Step 2: Citrate => Isocitrate. Citrate <=> cis-Aconitate + H2O (R01325, EC 4.2.1.3). Catalysed by aconitate hydratase: acnA (GYM46_09485). Then: Isocitrate <=> cis-Aconitate + H2O (R01900, EC 4.2.1.3). Catalysed by aconitate hydratase: acnA. Alternatively: Citrate <=> Isocitrate (R01324, EC 4.2.1.3). Catalysed by aconitate hydratase: acnA.
Step 3: Isocitrate => 2-Oxoglutarate. Isocitrate + NADP+ <=> Oxalosuccinate + NADPH + H+ (R01899, EC 1.1.1.42). Catalysed by isocitrate dehydrogenase: GYM46_08460. Then: Oxalosuccinate <=> 2-Oxoglutarate + CO2 (R00268, EC 1.1.1.42). Catalysed by isocitrate dehydrogenase: GYM46_08460. Alternatively: Isocitrate + NADP+ <=> 2-Oxoglutarate + CO2 + NADPH + H+ (R00267, EC 1.1.1.42). Catalysed by isocitrate dehydrogenase: GYM46_08460.

## Reaction sequence 11
Step 1: L-Glutamate => L-Glutamyl 5-phosphate. ATP + L-Glutamate <=> ADP + L-Glutamyl 5-phosphate (R00239, EC 2.7.2.11). Catalysed by glutamate 5-kinase: GYM46_04390.
Step 2: L-Glutamyl 5-phosphate => L-Glutamate 5-semialdehyde. L-Glutamate 5-semialdehyde + Orthophosphate + NADP+ <=> L-Glutamyl 5-phosphate + NADPH + H+ (R03313, EC 1.2.1.41). Catalysed by glutamate-5-semialdehyde dehydrogenase: GYM46_04395.
Step 3: L-Glutamate 5-semialdehyde => (S)-1-Pyrroline-5-carboxylate. L-Glutamate 5-semialdehyde <=> (S)-1-Pyrroline-5-carboxylate + H2O (R03314). Non-enzymatic.
Step 4: (S)-1-Pyrroline-5-carboxylate => L-Proline. L-Proline + NADP+ <=> (S)-1-Pyrroline-5-carboxylate + NADPH + H+ (R01251, EC 1.5.1.2). Catalysed by pyrroline-5-carboxylate reductase: GYM46_11750.

## Reaction sequence 12
Step 1: Carbamoyl phosphate + L-Ornithine => L-Citrulline. Carbamoyl phosphate + L-Ornithine <=> Orthophosphate + L-Citrulline (R01398, EC 2.1.3.3). Catalysed by ornithine carbamoyltransferase: argF (GYM46_06150).
Step 2: L-Citrulline + L-Aspartate => N-(L-Arginino)succinate. ATP + L-Citrulline + L-Aspartate <=> AMP + Diphosphate + N-(L-Arginino)succinate (R01954, EC 6.3.4.5). Catalysed by argininosuccinate synthase: GYM46_06720.
Step 3: N-(L-Arginino)succinate => L-Arginine + Fumarate. N-(L-Arginino)succinate <=> Fumarate + L-Arginine (R01086, EC 4.3.2.1). Catalysed by argininosuccinate lyase: argH (GYM46_09680).

## Reaction sequence 13
Step 1: L-Serine => O-Acetyl-L-serine. L-Serine + Acetyl-CoA <=> O-Acetyl-L-serine + CoA (R00586, EC 2.3.1.30). Catalysed by serine O-acetyltransferase: cysE (GYM46_01345).
Step 2: O-Acetyl-L-serine + Hydrogen sulfide => L-Cysteine. O-Acetyl-L-serine + Hydrogen sulfide <=> L-Cysteine + Acetate (R00897, EC 2.5.1.47). Catalysed by cysteine synthase: GYM46_03405, cysK (GYM46_04165), GYM46_16305.

## Reaction sequence 14
Step 1: L-Serine + L-Homocysteine => L-Cystathionine. L-Serine + L-Homocysteine <=> L-Cystathionine + H2O (R01290, EC 4.2.1.22). Catalysed by cystathionine beta-synthase: GYM46_01405.
Step 2: L-Cystathionine => L-Cysteine. L-Cystathionine + H2O <=> L-Cysteine + Ammonia + 2-Oxobutanoate (R01001, EC 4.4.1.1). Catalysed by cystathionine gamma-lyase: GYM46_01400.

## Reaction sequence 15 (genes listed for only part of it)
Step 1: Pyruvate => (R)-2-Methylmalate. Reaction R07399. No gene is listed for this step.
Step 2: (R)-2-Methylmalate => 2-Methylmaleate. (R)-2-Methylmalate <=> 2-Methylmaleate + H2O (R03896, EC 4.2.1.35). Catalysed by 3-isopropylmalate/(R)-2-methylmalate dehydratase large subunit: leuC (GYM46_03895); 3-isopropylmalate/(R)-2-methylmalate dehydratase small subunit: leuD (GYM46_03890).
Step 3: 2-Methylmaleate => D-erythro-3-Methylmalate. 2-Methylmaleate + H2O <=> D-erythro-3-Methylmalate (R03898, EC 4.2.1.35). Catalysed by 3-isopropylmalate/(R)-2-methylmalate dehydratase large subunit: leuC; 3-isopropylmalate/(R)-2-methylmalate dehydratase small subunit: leuD.
Step 4: D-erythro-3-Methylmalate => 2-Oxobutanoate. 2-Oxobutanoate + CO2 + NADH + H+ <=> D-erythro-3-Methylmalate + NAD+ (R00994, EC 1.1.1.85). Catalysed by 3-isopropylmalate dehydrogenase: leuB (GYM46_03885).

## Reaction sequence 16 (genes listed for only part of it)
Step 1: 3-Phospho-D-glycerate <=> 3-Phosphonooxypyruvate. 3-Phospho-D-glycerate + NAD+ <=> 3-Phosphonooxypyruvate + NADH + H+ (R01513, EC 1.1.1.95). Catalysed by D-3-phosphoglycerate dehydrogenase / 2-oxoglutarate reductase: serA (GYM46_01610).
Step 2: 3-Phosphonooxypyruvate <=> O-Phospho-L-serine. O-Phospho-L-serine + 2-Oxoglutarate <=> 3-Phosphonooxypyruvate + L-Glutamate (R04173, EC 2.6.1.52). Catalysed by phosphoserine aminotransferase: GYM46_03980.
Step 3: O-Phospho-L-serine => L-Serine. Reaction R00582. No gene is listed for this step.

## Further reactions
* L-Threonine => 2-Oxobutanoate. L-Threonine <=> 2-Oxobutanoate + Ammonia (R00996, EC 4.3.1.19). Catalysed by threonine dehydratase: GYM46_05925, GYM46_07265, ilvA (GYM46_11515).
* L-Methionine => S-Adenosyl-L-methionine. Orthophosphate + Diphosphate + S-Adenosyl-L-methionine <=> ATP + L-Methionine + H2O (R00177, EC 2.5.1.6). Catalysed by S-adenosylmethionine synthetase: GYM46_04680.
* S-Adenosyl-L-homocysteine => S-Ribosyl-L-homocysteine. S-Adenosyl-L-homocysteine + H2O <=> S-Ribosyl-L-homocysteine + Adenine (R00194, EC 3.2.2.9). Catalysed by adenosylhomocysteine nucleosidase: GYM46_02335.
* O-Phospho-L-homoserine => L-Threonine. O-Phospho-L-homoserine + H2O <=> L-Threonine + Orthophosphate (R01466, EC 4.2.3.1). Catalysed by threonine synthase: GYM46_04310.
* D-Fructose 1,6-bisphosphate <=> D-Glyceraldehyde 3-phosphate. D-Fructose 1,6-bisphosphate <=> Glycerone phosphate + D-Glyceraldehyde 3-phosphate (R01068, EC 4.1.2.13). Catalysed by fructose-bisphosphate aldolase, class II: GYM46_03945.
* Chorismate <=> Prephenate (R01715, EC 5.4.99.5). Catalysed by chorismate mutase / prephenate dehydratase: GYM46_15935.
* Prephenate => Phenylpyruvate. Prephenate <=> Phenylpyruvate + H2O + CO2 (R01373, EC 4.2.1.51). Catalysed by prephenate dehydratase: GYM46_15930; chorismate mutase / prephenate dehydratase: GYM46_15935.
* Phenylpyruvate => L-Phenylalanine. L-Phenylalanine + 2-Oxoglutarate <=> Phenylpyruvate + L-Glutamate (R00694, EC 2.6.1.1, 2.6.1.9). Catalysed by aspartate aminotransferase: GYM46_00005; histidinol-phosphate aminotransferase: GYM46_06000.
* 3-(4-Hydroxyphenyl)pyruvate => L-Tyrosine. L-Tyrosine + 2-Oxoglutarate <=> 3-(4-Hydroxyphenyl)pyruvate + L-Glutamate (R00734, EC 2.6.1.1, 2.6.1.9). Catalysed by aspartate aminotransferase: GYM46_00005; histidinol-phosphate aminotransferase: GYM46_06000.
* L-Arogenate => L-Phenylalanine. L-Arogenate <=> L-Phenylalanine + H2O + CO2 (R00691, EC 4.2.1.51). Catalysed by prephenate dehydratase: GYM46_15930; chorismate mutase / prephenate dehydratase: GYM46_15935.
* D-Ribose 5-phosphate => 5-Phospho-alpha-D-ribose 1-diphosphate. ATP + D-Ribose 5-phosphate <=> AMP + 5-Phospho-alpha-D-ribose 1-diphosphate (R01049, EC 2.7.6.1). Catalysed by ribose-phosphate pyrophosphokinase: GYM46_02945.
* 3-Methyl-2-oxobutanoic acid => alpha-Isopropylmalate. alpha-Isopropylmalate + CoA <=> Acetyl-CoA + 3-Methyl-2-oxobutanoic acid + H2O (R01213, EC 2.3.3.13). Catalysed by 2-isopropylmalate synthase: GYM46_03900.
* alpha-Isopropylmalate => (2R,3S)-3-Isopropylmalate. (2R,3S)-3-Isopropylmalate <=> alpha-Isopropylmalate (R10170, EC 4.2.1.33). Catalysed by 3-isopropylmalate/(R)-2-methylmalate dehydratase large subunit: leuC; 3-isopropylmalate/(R)-2-methylmalate dehydratase small subunit: leuD.
* (2R,3S)-3-Isopropylmalate => 4-Methyl-2-oxopentanoate. (2R,3S)-3-Isopropylmalate + NAD+ <=> 4-Methyl-2-oxopentanoate + CO2 + NADH + H+ (R10052, EC 1.1.1.85). Catalysed by 3-isopropylmalate dehydrogenase: leuB.
* L-Aspartate <=> Oxaloacetate. L-Aspartate + 2-Oxoglutarate <=> Oxaloacetate + L-Glutamate (R00355, EC 2.6.1.1). Catalysed by aspartate aminotransferase: GYM46_00005.
* L-Aspartate => L-Asparagine. ATP + L-Aspartate + L-Glutamine + H2O <=> AMP + Diphosphate + L-Asparagine + L-Glutamate (R00578, EC 6.3.5.4). Catalysed by asparagine synthase (glutamine-hydrolysing): GYM46_03310.
* L-Glutamate => L-Glutamine. ATP + L-Glutamate + Ammonia <=> ADP + Orthophosphate + L-Glutamine (R00253, EC 6.3.1.2). Catalysed by glutamine synthetase: glnA (GYM46_15410).
* L-Glutamine => L-Glutamate. 2 L-Glutamate + NADP+ <=> L-Glutamine + 2-Oxoglutarate + NADPH + H+ (R00114, EC 1.4.1.13). Catalysed by glutamate synthase (NADPH) large chain: gltB (GYM46_04410); glutamate synthase (NADPH) small chain: GYM46_04405.
* L-Threonine <=> Glycine. L-Threonine <=> Glycine + Acetaldehyde (R00751, EC 4.1.2.48). Catalysed by threonine aldolase: GYM46_13670.
* Glycine <=> L-Serine. 5,10-Methylenetetrahydrofolate + Glycine + H2O <=> Tetrahydrofolate + L-Serine (R00945, EC 2.1.2.1). Catalysed by glycine hydroxymethyltransferase: GYM46_16180.
* L-Serine => Pyruvate. L-Serine <=> Pyruvate + Ammonia (R00220, EC 4.3.1.19). Catalysed by threonine dehydratase: GYM46_05925, GYM46_07265, ilvA.
* (S)-1-Pyrroline-5-carboxylate => L-Proline. L-Proline + NAD+ <=> (S)-1-Pyrroline-5-carboxylate + NADH + H+ (R01248, EC 1.5.1.2). Catalysed by pyrroline-5-carboxylate reductase: GYM46_11750.
* O-Phospho-L-serine => L-Cysteine. O-Phospho-L-serine + Hydrogen sulfide <=> L-Cysteine + Orthophosphate (R07274, EC 2.5.1.47). Catalysed by cysteine synthase: GYM46_03405, cysK, GYM46_16305.
* L-Phenylalanine => L-Tyrosine. Tetrahydrobiopterin + L-Phenylalanine + Oxygen <=> Dihydrobiopterin + L-Tyrosine + H2O (R01795, EC 1.14.16.1). Catalysed by phenylalanine-4-hydroxylase: GYM46_02680.
* L-Histidinol => L-Histidine. L-Histidinol + 2 NAD+ + H2O <=> L-Histidine + 2 NADH + 2 H+ (R01158, EC 1.1.1.23). Catalysed by histidinol dehydrogenase: hisD.
* L-Leucine <=> 4-Methyl-2-oxopentanoate. L-Leucine + 2-Oxoglutarate <=> 4-Methyl-2-oxopentanoate + L-Glutamate (R01090, EC 2.6.1.42). Catalysed by branched-chain amino acid aminotransferase: GYM46_11770.

This pathway is Biosynthesis of amino acids - Brevundimonas mediterranea.
KEGG pathway bmed01230
Class: Pathway map

## Modules complete in this genome
* Valine/isoleucine biosynthesis, pyruvate => valine / 2-oxobutanoate => isoleucine (M00019)
* Cysteine biosynthesis, serine => cysteine (M00021)
* Shikimate pathway, phosphoenolpyruvate + erythrose-4P => chorismate (M00022)
* Tryptophan biosynthesis, chorismate => tryptophan (M00023)
* Histidine biosynthesis, PRPP => histidine (M00026)
* Ornithine biosynthesis, glutamate => ornithine (M00028)
* Cysteine biosynthesis, homocysteine + serine => cysteine (M00338)
* Citrate cycle, first carbon oxidation, oxaloacetate => 2-oxoglutarate (M00010)
* Glycolysis, core module involving three-carbon compounds (M00002)
* PRPP biosynthesis, ribose-5P => PRPP (M00005)
* Pentose phosphate pathway, non-oxidative phase, fructose-6P => ribose-5P (M00007)
* Proline biosynthesis, glutamate => proline (M00015)
* Lysine biosynthesis, succinyl-DAP pathway, aspartate => lysine (M00016)
* Methionine biosynthesis, aspartate => homoserine => methionine (M00017)
* Threonine biosynthesis, aspartate => homoserine => threonine (M00018)
* Isoleucine biosynthesis, threonine => 2-oxobutanoate => isoleucine (M00570)
* Leucine biosynthesis, 2-oxoisovalerate => 2-oxoisocaproate (M00432)
* Arginine biosynthesis, ornithine => arginine (M00844)
